Cardiolipin Biosynthesis CL(i-15:0/a-17:0/a-17:0/a-25:0) (PW435753)

Organism: Mus musculus
Category: Metabolic
Propagated by homology from PW374871

Summary:
Cardiolipin (CL) is an important component of the inner mitochondrial membrane where it constitutes about 20% of the total lipid composition. It is essential for the optimal function of numerous enzymes that are involved in mitochondrial energy metabolism (Wikipedia). Cardiolipin biosynthesis occurs mainly in the mitochondria, but there also exists an alternative synthesis route for CDP-diacylglycerol that takes place in the endoplasmic reticulum. This second route may supplement this pathway. All membrane-localized enzymes are coloured dark green in the image. First, dihydroxyacetone phosphate (or glycerone phosphate) from glycolysis is used by the cytosolic enzyme glycerol-3-phosphate dehydrogenase [NAD(+)] to synthesize sn-glycerol 3-phosphate. Second, the mitochondrial outer membrane enzyme glycerol-3-phosphate acyltransferase esterifies an acyl-group to the sn-1 position of sn-glycerol 3-phosphate to form 1-acyl-sn-glycerol 3-phosphate (lysophosphatidic acid or LPA). Third, the enzyme 1-acyl-sn-glycerol-3-phosphate acyltransferase converts LPA into phosphatidic acid (PA or 1,2-diacyl-sn-glycerol 3-phosphate) by esterifying an acyl-group to the sn-2 position of the glycerol backbone. PA is then transferred to the inner mitochondrial membrane to continue cardiolipin synthesis. Fourth, magnesium-dependent phosphatidate cytidylyltransferase catalyzes the conversion of PA into CDP-diacylglycerol. Fifth, CDP-diacylglycerol--glycerol-3-phosphate 3-phosphatidyltransferase synthesizes phosphatidylglycerophosphate (PGP). Sixth, phosphatidylglycerophosphatase and protein-tyrosine phosphatase dephosphorylates PGP to form phosphatidylglycerol (PG). Last, cardiolipin synthase catalyzes the synthesis of cardiolipin by transferring a phosphatidyl group from a second CDP-diacylglycerol to PG. It requires a divalent metal cation cofactor.

Reactions among these elements:
1. Dihydroxyacetone phosphate + NADH => Glycerol 3-phosphate + NAD; catalyst: Glycerol-3-phosphate dehydrogenase [NAD(+)], cytoplasmic (Gpd1)
2. Isopentadecanoyl-CoA + Glycerol 3-phosphate => Coenzyme A + LysoPA(i-15:0/0:0); catalyst: Glycerol-3-phosphate acyltransferase

Proteins:
Glycerol-3-phosphate dehydrogenase [NAD(+)], cytoplasmic (Gpd1, P13707); Glycerol-3-phosphate dehydrogenase [NAD(+)], cytoplasmic (Gpd1, Q5DTS5); 1-Acyl-sn-glycerol-3-phosphate acyltransferase epsilon (Agpat5, Q9D1E8); 1-acyl-sn-glycerol-3-phosphate acyltransferase epsilon (Agpat5, Q8CGN6); Phosphatidate cytidylyltransferase 2 (Cds2, Q99L43); Phosphatidate cytidylyltransferase 2 (Cds2, Q6NSU1); CDP-diacylglycerol--glycerol-3-phosphate 3-phosphatidyltransferase, mitochondrial (Pgs1, Q8BHF7); CDP-diacylglycerol--glycerol-3-phosphate 3-phosphatidyltransferase, mitochondrial (Pgs1, Q8R4R7); Phosphatidylglycerophosphatase and protein-tyrosine phosphatase 1 (Ptpmt1, Q66GT5); Phosphatidylglycerophosphatase and protein-tyrosine phosphatase 1 (Ptpmt1, Q9D622); Glycerol-3-phosphate acyltransferase; Cardiolipin synthase

Genes in the diagram:
Gpam, Crls1

Metabolites:
Anteisoheptadecanoyl-CoA; CDP-DG(a-17:0/a-25:0); CDP-DG(i-15:0/a-17:0); Coenzyme A; Cytidine monophosphate; Cytidine triphosphate; Dihydroxyacetone phosphate; Glycerol 3-phosphate; Hydrogen Ion; Isopentadecanoyl-CoA; LysoPA(i-15:0/0:0); NAD; NADH; PG(16:0/16:0); Phosphate; Pyrophosphate; Water